A KEGG organism pathway
Organism: Candidatus Ponderosibacter sp. Uisw_141_02 (Prokaryotes > Bacteria > Alphaproteobacteria > Ponderosibacter)
Derived from the reference map by orthology, which does not show that the pathway is active here.
Only part of this genome's gene assignments is listed here. (part 1 of 3)

[Reaction sequence 1 (genes listed for only part of it)]
1. Acetyl-[acyl-carrier protein] + Malonyl-[acyl-carrier protein] <=> Acetoacetyl-[acp]. Acetyl-[acyl-carrier protein] + Malonyl-[acyl-carrier protein] <=> Acetoacetyl-[acp] + CO2 + Acyl-carrier protein (R04355, EC 2.3.1.179, 2.3.1.41). Catalysed by 3-oxoacyl-[acyl-carrier-protein] synthase I: fabB (ABXT40_11715); 3-oxoacyl-[acyl-carrier-protein] synthase II: fabF (ABXT40_06695).
2. Acetoacetyl-[acp] <=> (3R)-3-Hydroxybutanoyl-[acyl-carrier protein]. Reaction R04533.
3. (3R)-3-Hydroxybutanoyl-[acyl-carrier protein] <=> But-2-enoyl-[acyl-carrier protein]. (3R)-3-Hydroxybutanoyl-[acyl-carrier protein] <=> But-2-enoyl-[acyl-carrier protein] + H2O (R04428, EC 4.2.1.59). Catalysed by 3-hydroxyacyl-[acyl-carrier protein] dehydratase / trans-2-decenoyl-[acyl-carrier protein] isomerase: fabA (ABXT40_11720).
4. But-2-enoyl-[acyl-carrier protein] <=> Butyryl-[acp]. Reaction R04429 or R04430.
5. Butyryl-[acp] + Malonyl-[acyl-carrier protein] <=> 3-Oxohexanoyl-[acp]. Butyryl-[acp] + Malonyl-[acyl-carrier protein] <=> 3-Oxohexanoyl-[acp] + CO2 + Acyl-carrier protein (R04952, EC 2.3.1.179, 2.3.1.41). Catalysed by 3-oxoacyl-[acyl-carrier-protein] synthase I: fabB; 3-oxoacyl-[acyl-carrier-protein] synthase II: fabF.
6. 3-Oxohexanoyl-[acp] <=> (3R)-3-Hydroxyhexanoyl-[acyl-carrier protein]. Reaction R04953.
7. (3R)-3-Hydroxyhexanoyl-[acyl-carrier protein] <=> trans-Hex-2-enoyl-[acp]. (3R)-3-Hydroxyhexanoyl-[acyl-carrier protein] <=> trans-Hex-2-enoyl-[acp] + H2O (R04954, EC 4.2.1.59). Catalysed by 3-hydroxyacyl-[acyl-carrier protein] dehydratase / trans-2-decenoyl-[acyl-carrier protein] isomerase: fabA.
8. trans-Hex-2-enoyl-[acp] <=> Hexanoyl-[acp]. Reaction R04955 or R04956.
9. Hexanoyl-[acp] + Malonyl-[acyl-carrier protein] <=> 3-Oxooctanoyl-[acp]. Hexanoyl-[acp] + Malonyl-[acyl-carrier protein] <=> 3-Oxooctanoyl-[acp] + CO2 + Acyl-carrier protein (R04957, EC 2.3.1.179, 2.3.1.41). Catalysed by 3-oxoacyl-[acyl-carrier-protein] synthase I: fabB; 3-oxoacyl-[acyl-carrier-protein] synthase II: fabF.
10. 3-Oxooctanoyl-[acp] <=> (3R)-3-Hydroxyoctanoyl-[acyl-carrier protein]. Reaction R04536.
11. (3R)-3-Hydroxyoctanoyl-[acyl-carrier protein] <=> trans-Oct-2-enoyl-[acp]. (3R)-3-Hydroxyoctanoyl-[acyl-carrier protein] <=> trans-Oct-2-enoyl-[acp] + H2O (R04537, EC 4.2.1.59). Catalysed by 3-hydroxyacyl-[acyl-carrier protein] dehydratase / trans-2-decenoyl-[acyl-carrier protein] isomerase: fabA.
12. trans-Oct-2-enoyl-[acp] <=> Octanoyl-[acp]. Reaction R04958 or R04959.
13. Octanoyl-[acp] + Malonyl-[acyl-carrier protein] <=> 3-Oxodecanoyl-[acp]. Octanoyl-[acp] + Malonyl-[acyl-carrier protein] <=> 3-Oxodecanoyl-[acp] + CO2 + Acyl-carrier protein (R04960, EC 2.3.1.179, 2.3.1.41). Catalysed by 3-oxoacyl-[acyl-carrier-protein] synthase I: fabB; 3-oxoacyl-[acyl-carrier-protein] synthase II: fabF.
14. 3-Oxodecanoyl-[acp] <=> (3R)-3-Hydroxydecanoyl-[acyl-carrier protein]. Reaction R04534.
15. (3R)-3-Hydroxydecanoyl-[acyl-carrier protein] <=> trans-Dec-2-enoyl-[acp]. (3R)-3-Hydroxydecanoyl-[acyl-carrier protein] <=> trans-Dec-2-enoyl-[acp] + H2O (R04535, EC 4.2.1.59). Catalysed by 3-hydroxyacyl-[acyl-carrier protein] dehydratase / trans-2-decenoyl-[acyl-carrier protein] isomerase: fabA.
16. trans-Dec-2-enoyl-[acp] <=> Decanoyl-[acp]. Reaction R04961 or R04962.
17. Decanoyl-[acp] + Malonyl-[acyl-carrier protein] <=> 3-Oxododecanoyl-[acp]. Decanoyl-[acp] + Malonyl-[acyl-carrier protein] <=> 3-Oxododecanoyl-[acp] + CO2 + Acyl-carrier protein (R04963, EC 2.3.1.179, 2.3.1.41). Catalysed by 3-oxoacyl-[acyl-carrier-protein] synthase I: fabB; 3-oxoacyl-[acyl-carrier-protein] synthase II: fabF.
18. 3-Oxododecanoyl-[acp] <=> (3R)-3-Hydroxydodecanoyl-[acyl-carrier protein]. Reaction R04964.
19. (3R)-3-Hydroxydodecanoyl-[acyl-carrier protein] <=> trans-Dodec-2-enoyl-[acp]. (3R)-3-Hydroxydodecanoyl-[acyl-carrier protein] <=> trans-Dodec-2-enoyl-[acp] + H2O (R04965, EC 4.2.1.59). Catalysed by 3-hydroxyacyl-[acyl-carrier protein] dehydratase / trans-2-decenoyl-[acyl-carrier protein] isomerase: fabA.
20. trans-Dodec-2-enoyl-[acp] <=> Dodecanoyl-[acyl-carrier protein]. Reaction R04724 or R04725.
21. Dodecanoyl-[acyl-carrier protein] + Malonyl-[acyl-carrier protein] <=> 3-Oxotetradecanoyl-[acp]. Dodecanoyl-[acyl-carrier protein] + Malonyl-[acyl-carrier protein] <=> 3-Oxotetradecanoyl-[acp] + CO2 + Acyl-carrier protein (R04726, EC 2.3.1.179, 2.3.1.41). Catalysed by 3-oxoacyl-[acyl-carrier-protein] synthase I: fabB; 3-oxoacyl-[acyl-carrier-protein] synthase II: fabF.
22. 3-Oxotetradecanoyl-[acp] <=> (3R)-3-Hydroxytetradecanoyl-[acyl-carrier protein]. Reaction R04566.
23. (3R)-3-Hydroxytetradecanoyl-[acyl-carrier protein] <=> trans-Tetradec-2-enoyl-[acp]. (3R)-3-Hydroxytetradecanoyl-[acyl-carrier protein] <=> trans-Tetradec-2-enoyl-[acp] + H2O (R04568, EC 4.2.1.59). Catalysed by 3-hydroxyacyl-[acyl-carrier protein] dehydratase / trans-2-decenoyl-[acyl-carrier protein] isomerase: fabA.
24. trans-Tetradec-2-enoyl-[acp] <=> Tetradecanoyl-[acp]. Reaction R04966 or R04967.
25. Tetradecanoyl-[acp] + Malonyl-[acyl-carrier protein] <=> 3-Oxohexadecanoyl-[acp]. Tetradecanoyl-[acp] + Malonyl-[acyl-carrier protein] <=> 3-Oxohexadecanoyl-[acp] + CO2 + Acyl-carrier protein (R04968, EC 2.3.1.179, 2.3.1.41). Catalysed by 3-oxoacyl-[acyl-carrier-protein] synthase I: fabB; 3-oxoacyl-[acyl-carrier-protein] synthase II: fabF.
26. 3-Oxohexadecanoyl-[acp] <=> (3R)-3-Hydroxypalmitoyl-[acyl-carrier protein]. Reaction R04543.
27. (3R)-3-Hydroxypalmitoyl-[acyl-carrier protein] <=> trans-Hexadec-2-enoyl-[acp]. (3R)-3-Hydroxypalmitoyl-[acyl-carrier protein] <=> trans-Hexadec-2-enoyl-[acp] + H2O (R04544, EC 4.2.1.59). Catalysed by 3-hydroxyacyl-[acyl-carrier protein] dehydratase / trans-2-decenoyl-[acyl-carrier protein] isomerase: fabA.
28. trans-Hexadec-2-enoyl-[acp] <=> Hexadecanoyl-[acp]. Reaction R04969 or R04970.

[Reaction sequence 2 (genes listed for only part of it)]
1. Pyruvate <=> (S)-2-Acetolactate. (S)-2-Acetolactate + CO2 <=> 2 Pyruvate (R00226, EC 2.2.1.6). Catalysed by acetolactate synthase I/III small subunit: ilvN (ABXT40_07110).
2. (S)-2-Acetolactate <=> 3-Hydroxy-3-methyl-2-oxobutanoic acid (R05071, EC 1.1.1.86). Catalysed by ketol-acid reductoisomerase: ilvC (ABXT40_07105).
3. 3-Hydroxy-3-methyl-2-oxobutanoic acid => (R)-2,3-Dihydroxy-3-methylbutanoate. (R)-2,3-Dihydroxy-3-methylbutanoate + NADP+ <=> 3-Hydroxy-3-methyl-2-oxobutanoic acid + NADPH + H+ (R04440, EC 1.1.1.86). Catalysed by ketol-acid reductoisomerase: ilvC.
Alternative to steps 2-3: (S)-2-Acetolactate => (R)-2,3-Dihydroxy-3-methylbutanoate. (R)-2,3-Dihydroxy-3-methylbutanoate + NADP+ <=> (S)-2-Acetolactate + NADPH + H+ (R04439, EC 1.1.1.86). Catalysed by ketol-acid reductoisomerase: ilvC.
4. (R)-2,3-Dihydroxy-3-methylbutanoate <=> 3-Methyl-2-oxobutanoic acid. (R)-2,3-Dihydroxy-3-methylbutanoate <=> 3-Methyl-2-oxobutanoic acid + H2O (R04441, EC 4.2.1.9). Catalysed by dihydroxy-acid dehydratase: ilvD (ABXT40_05570).
5. 3-Methyl-2-oxobutanoic acid <=> L-Valine. Reaction R01214.
6. New starting compound: 2-Oxobutanoate <=> (S)-2-Aceto-2-hydroxybutanoate. Pyruvate + 2-Oxobutanoate <=> (S)-2-Aceto-2-hydroxybutanoate + CO2 (R08648, EC 2.2.1.6). Catalysed by acetolactate synthase I/III small subunit: ilvN.
7. (S)-2-Aceto-2-hydroxybutanoate <=> (R)-3-Hydroxy-3-methyl-2-oxopentanoate (R05069, EC 1.1.1.86). Catalysed by ketol-acid reductoisomerase: ilvC.
8. (R)-3-Hydroxy-3-methyl-2-oxopentanoate => (R)-2,3-Dihydroxy-3-methylpentanoate. (R)-2,3-Dihydroxy-3-methylpentanoate + NADP+ <=> (R)-3-Hydroxy-3-methyl-2-oxopentanoate + NADPH + H+ (R05068, EC 1.1.1.86). Catalysed by ketol-acid reductoisomerase: ilvC.
9. (R)-2,3-Dihydroxy-3-methylpentanoate <=> (S)-3-Methyl-2-oxopentanoic acid. (R)-2,3-Dihydroxy-3-methylpentanoate <=> (S)-3-Methyl-2-oxopentanoic acid + H2O (R05070, EC 4.2.1.9). Catalysed by dihydroxy-acid dehydratase: ilvD.
10. (S)-3-Methyl-2-oxopentanoic acid <=> L-Isoleucine. Reaction R02199.

[Reaction sequence 3 (genes listed for only part of it)]
1. Oxaloacetate <=> Phosphoenolpyruvate. ATP + Oxaloacetate <=> ADP + Phosphoenolpyruvate + CO2 (R00341, EC 4.1.1.49). Catalysed by phosphoenolpyruvate carboxykinase (ATP): pckA (ABXT40_00875).
2. Phosphoenolpyruvate <=> 2-Phospho-D-glycerate. 2-Phospho-D-glycerate <=> Phosphoenolpyruvate + H2O (R00658, EC 4.2.1.11). Catalysed by enolase 1/2/3: eno (ABXT40_05015).
3. 2-Phospho-D-glycerate <=> 3-Phospho-D-glycerate (R01518, EC 5.4.2.12). Catalysed by 2,3-bisphosphoglycerate-independent phosphoglycerate mutase: gpmI (ABXT40_10925).
4. 3-Phospho-D-glycerate <=> 3-Phospho-D-glyceroyl phosphate. Reaction R01512.
5. 3-Phospho-D-glyceroyl phosphate <=> D-Glyceraldehyde 3-phosphate. D-Glyceraldehyde 3-phosphate + Orthophosphate + NAD+ <=> 3-Phospho-D-glyceroyl phosphate + NADH + H+ (R01061, EC 1.2.1.12). Catalysed by glyceraldehyde 3-phosphate dehydrogenase (phosphorylating): gap (ABXT40_02785).
6. D-Glyceraldehyde 3-phosphate <=> Glycerone phosphate (R01015, EC 5.3.1.1). Catalysed by triosephosphate isomerase (TIM): tpiA (ABXT40_04995).
7. Glycerone phosphate + D-Glyceraldehyde 3-phosphate <=> D-Fructose 1,6-bisphosphate. D-Fructose 1,6-bisphosphate <=> Glycerone phosphate + D-Glyceraldehyde 3-phosphate (R01068, EC 4.1.2.13). Catalysed by fructose-bisphosphate aldolase, class II: fba (ABXT40_00745).
8. D-Fructose 1,6-bisphosphate <=> D-Fructose 6-phosphate. Reaction R00762.

[Reaction sequence 4 (genes listed for only part of it)]
1. L-Aspartate <=> 4-Phospho-L-aspartate. Reaction R00480.
2. 4-Phospho-L-aspartate <=> L-Aspartate 4-semialdehyde. Reaction R02291.
3. L-Aspartate 4-semialdehyde <=> (2S,4S)-4-Hydroxy-2,3,4,5-tetrahydrodipicolinate. Reaction R10147.
4. (2S,4S)-4-Hydroxy-2,3,4,5-tetrahydrodipicolinate <=> 2,3,4,5-Tetrahydrodipicolinate. 2,3,4,5-Tetrahydrodipicolinate + NAD+ + H2O <=> (2S,4S)-4-Hydroxy-2,3,4,5-tetrahydrodipicolinate + NADH + H+ (R04198, EC 1.17.1.8). Catalysed by 4-hydroxy-tetrahydrodipicolinate reductase: dapB (ABXT40_11565). Alternatively: 2,3,4,5-Tetrahydrodipicolinate + NADP+ + H2O <=> (2S,4S)-4-Hydroxy-2,3,4,5-tetrahydrodipicolinate + NADPH + H+ (R04199, EC 1.17.1.8). Catalysed by 4-hydroxy-tetrahydrodipicolinate reductase: dapB.
5. 2,3,4,5-Tetrahydrodipicolinate <=> N-Succinyl-2-L-amino-6-oxoheptanedioate. Succinyl-CoA + 2,3,4,5-Tetrahydrodipicolinate + H2O <=> CoA + N-Succinyl-2-L-amino-6-oxoheptanedioate (R04365, EC 2.3.1.117). Catalysed by 2,3,4,5-tetrahydropyridine-2,6-dicarboxylate N-succinyltransferase: dapD (ABXT40_00335).
6. N-Succinyl-2-L-amino-6-oxoheptanedioate <=> N-Succinyl-LL-2,6-diaminoheptanedioate. Reaction R04475.
7. N-Succinyl-LL-2,6-diaminoheptanedioate <=> LL-2,6-Diaminoheptanedioate. N-Succinyl-LL-2,6-diaminoheptanedioate + H2O <=> Succinate + LL-2,6-Diaminoheptanedioate (R02734, EC 3.5.1.18). Catalysed by succinyl-diaminopimelate desuccinylase: dapE (ABXT40_00330).
8. LL-2,6-Diaminoheptanedioate <=> meso-2,6-Diaminoheptanedioate (R02735, EC 5.1.1.7). Catalysed by diaminopimelate epimerase: dapF (ABXT40_11100).
9. meso-2,6-Diaminoheptanedioate <=> L-Lysine. meso-2,6-Diaminoheptanedioate <=> L-Lysine + CO2 (R00451, EC 4.1.1.20). Catalysed by diaminopimelate decarboxylase: lysA (ABXT40_10825).

[Reaction sequence 5 (genes listed for only part of it)]
1. D-Glyceraldehyde 3-phosphate + Pyruvate <=> 1-Deoxy-D-xylulose 5-phosphate. Reaction R05636.
2. 1-Deoxy-D-xylulose 5-phosphate <=> 2-C-Methyl-D-erythritol 4-phosphate. 2-C-Methyl-D-erythritol 4-phosphate + NADP+ <=> 1-Deoxy-D-xylulose 5-phosphate + NADPH + H+ (R05688, EC 1.1.1.267). Catalysed by 1-deoxy-D-xylulose-5-phosphate reductoisomerase: dxr (ABXT40_05975).
3. 2-C-Methyl-D-erythritol 4-phosphate <=> 4-(Cytidine 5'-diphospho)-2-C-methyl-D-erythritol. 2-C-Methyl-D-erythritol 4-phosphate + CTP <=> 4-(Cytidine 5'-diphospho)-2-C-methyl-D-erythritol + Diphosphate (R05633, EC 2.7.7.60). Catalysed by 2-C-methyl-D-erythritol 4-phosphate cytidylyltransferase / 2-C-methyl-D-erythritol 2,4-cyclodiphosphate synthase: ispF (ABXT40_05065).
4. 4-(Cytidine 5'-diphospho)-2-C-methyl-D-erythritol <=> 2-Phospho-4-(cytidine 5'-diphospho)-2-C-methyl-D-erythritol. Reaction R05634.
5. 2-Phospho-4-(cytidine 5'-diphospho)-2-C-methyl-D-erythritol <=> 2-C-Methyl-D-erythritol 2,4-cyclodiphosphate. 2-Phospho-4-(cytidine 5'-diphospho)-2-C-methyl-D-erythritol <=> 2-C-Methyl-D-erythritol 2,4-cyclodiphosphate + CMP (R05637, EC 4.6.1.12). Catalysed by 2-C-methyl-D-erythritol 4-phosphate cytidylyltransferase / 2-C-methyl-D-erythritol 2,4-cyclodiphosphate synthase: ispF.
6. 2-C-Methyl-D-erythritol 2,4-cyclodiphosphate <=> 1-Hydroxy-2-methyl-2-butenyl 4-diphosphate. 2-C-Methyl-D-erythritol 2,4-cyclodiphosphate + 2 Reduced ferredoxin <=> 1-Hydroxy-2-methyl-2-butenyl 4-diphosphate + H2O + 2 Oxidized ferredoxin (R08689, EC 1.17.7.1). Catalysed by (E)-4-hydroxy-3-methylbut-2-enyl-diphosphate synthase: ispG (ABXT40_10515). Alternatively: 1-Hydroxy-2-methyl-2-butenyl 4-diphosphate + H2O + Oxidized flavodoxin <=> 2-C-Methyl-D-erythritol 2,4-cyclodiphosphate + Reduced flavodoxin (R10859, EC 1.17.7.3). Catalysed by (E)-4-hydroxy-3-methylbut-2-enyl-diphosphate synthase: ispG.
7. 1-Hydroxy-2-methyl-2-butenyl 4-diphosphate <=> Isopentenyl diphosphate. Reaction R05884.
8. Isopentenyl diphosphate <=> Dimethylallyl diphosphate (R01123, EC 5.3.3.2). Catalysed by isopentenyl-diphosphate Delta-isomerase: fni (ABXT40_01880).

[Reaction sequence 6 (genes listed for only part of it)]
1. 2-Oxoglutarate + Enzyme N6-(lipoyl)lysine => [Dihydrolipoyllysine-residue succinyltransferase] S-succinyldihydrolipoyllysine. Reaction R00621 then R03316 or R01700.
2. [Dihydrolipoyllysine-residue succinyltransferase] S-succinyldihydrolipoyllysine => Succinyl-CoA + Enzyme N6-(dihydrolipoyl)lysine. Succinyl-CoA + Enzyme N6-(dihydrolipoyl)lysine <=> CoA + [Dihydrolipoyllysine-residue succinyltransferase] S-succinyldihydrolipoyllysine (R02570, EC 2.3.1.61). Catalysed by 2-oxoglutarate dehydrogenase E2 component (dihydrolipoamide succinyltransferase): odhB (ABXT40_10990).
3. Enzyme N6-(dihydrolipoyl)lysine <=> Enzyme N6-(lipoyl)lysine. Enzyme N6-(dihydrolipoyl)lysine + NAD+ <=> Enzyme N6-(lipoyl)lysine + NADH + H+ (R07618, EC 1.8.1.4). Catalysed by dihydrolipoyl dehydrogenase: lpdA (ABXT40_05040), lpdA (ABXT40_10985).
4. Succinyl-CoA <=> Succinate. ATP + Succinate + CoA <=> ADP + Orthophosphate + Succinyl-CoA (R00405, EC 6.2.1.5). Catalysed by succinyl-CoA synthetase alpha subunit: sucD (ABXT40_06455); succinyl-CoA synthetase beta subunit: sucC (ABXT40_06450).
5. Succinate <=> Fumarate. Quinone + Succinate <=> Hydroquinone + Fumarate (R02164, EC 1.3.5.1). Catalysed by succinate dehydrogenase flavoprotein subunit: sdhA (ABXT40_11015); succinate dehydrogenase membrane anchor subunit: sdhD (ABXT40_11020).
6. Fumarate <=> (S)-Malate. Reaction R01082.
7. (S)-Malate <=> Oxaloacetate. (S)-Malate + NAD+ <=> Oxaloacetate + NADH + H+ (R00342, EC 1.1.1.37). Catalysed by malate dehydrogenase: mdh (ABXT40_11000).

[Reaction sequence 7 (genes listed for only part of it)]
1. D-Fructose 6-phosphate + D-Glyceraldehyde 3-phosphate <=> D-Erythrose 4-phosphate + D-Xylulose 5-phosphate (R01067, EC 2.2.1.1). Catalysed by transketolase: tkt (ABXT40_02790), ABXT40_07600.
2. D-Erythrose 4-phosphate + D-Fructose 6-phosphate <=> Sedoheptulose 7-phosphate + D-Glyceraldehyde 3-phosphate. Sedoheptulose 7-phosphate + D-Glyceraldehyde 3-phosphate <=> D-Erythrose 4-phosphate + D-Fructose 6-phosphate (R08575, EC 2.2.1.2). Catalysed by transaldolase: fsa (ABXT40_10970).
3. Sedoheptulose 7-phosphate + D-Glyceraldehyde 3-phosphate <=> D-Ribose 5-phosphate + D-Xylulose 5-phosphate (R01641, EC 2.2.1.1). Catalysed by transketolase: tkt, ABXT40_07600.
4. D-Xylulose 5-phosphate <=> D-Ribulose 5-phosphate. Reaction R01529.
5. D-Ribulose 5-phosphate <=> D-Ribose 5-phosphate. D-Ribose 5-phosphate <=> D-Ribulose 5-phosphate (R01056, EC 5.3.1.6). Catalysed by ribose 5-phosphate isomerase B: rpiB (ABXT40_04640).

[Reaction sequence 8]
1. Octanoyl-[acp] <=> [Lipoyl-carrier protein E2]-N6-octanoyl-L-lysine. Octanoyl-[acp] + Lipoyl-carrier protein E2 <=> [Lipoyl-carrier protein E2]-N6-octanoyl-L-lysine + Acyl-carrier protein (R12427, EC 2.3.1.181). Catalysed by lipoyl(octanoyl) transferase: lipB (ABXT40_03510).
2. [Lipoyl-carrier protein E2]-N6-octanoyl-L-lysine <=> Enzyme N6-(dihydrolipoyl)lysine. [Lipoyl-carrier protein E2]-N6-octanoyl-L-lysine + [Fe-S] cluster scaffold protein carrying a [4Fe-4S]2+ cluster + 2 S-Adenosyl-L-methionine + 2 Reduced [2Fe-2S] ferredoxin + 8 H+ <=> Enzyme N6-(dihydrolipoyl)lysine + [Fe-S] cluster scaffold protein + 2 Hydrogen sulfide + 4 Fe2+ + 2 L-Methionine + 2 5'-Deoxyadenosine + 2 Oxidized [2Fe-2S] ferredoxin (R12423, EC 2.8.1.8). Catalysed by lipoyl synthase: lipA (ABXT40_05045).
3. From the substrate of step 1: Octanoyl-[acp] <=> [Glycine cleavage system H]-N6-octanoyl-L-lysine. Octanoyl-[acp] + Glycine cleavage system H <=> [Glycine cleavage system H]-N6-octanoyl-L-lysine + Acyl-carrier protein (R12428, EC 2.3.1.181). Catalysed by lipoyl(octanoyl) transferase: lipB.
4. [Glycine cleavage system H]-N6-octanoyl-L-lysine <=> Dihydrolipoylprotein. [Glycine cleavage system H]-N6-octanoyl-L-lysine + [Fe-S] cluster scaffold protein carrying a [4Fe-4S]2+ cluster + 2 S-Adenosyl-L-methionine + 2 Reduced [2Fe-2S] ferredoxin + 8 H+ <=> Dihydrolipoylprotein + [Fe-S] cluster scaffold protein + 2 Hydrogen sulfide + 4 Fe2+ + 2 L-Methionine + 2 5'-Deoxyadenosine + 2 Oxidized [2Fe-2S] ferredoxin (R12424, EC 2.8.1.8). Catalysed by lipoyl synthase: lipA.

[Reaction sequence 9 (genes listed for only part of it)]
1. D-Fructose 6-phosphate <=> D-Glucosamine 6-phosphate. L-Glutamine + D-Fructose 6-phosphate <=> L-Glutamate + D-Glucosamine 6-phosphate (R00768, EC 2.6.1.16). Catalysed by glutamine---fructose-6-phosphate transaminase (isomerizing): glmS (ABXT40_07060).
2. D-Glucosamine 6-phosphate <=> alpha-D-Glucosamine 1-phosphate. Reaction R02060.
3. alpha-D-Glucosamine 1-phosphate <=> N-Acetyl-alpha-D-glucosamine 1-phosphate. Acetyl-CoA + alpha-D-Glucosamine 1-phosphate <=> CoA + N-Acetyl-alpha-D-glucosamine 1-phosphate (R05332, EC 2.3.1.157). Catalysed by bifunctional UDP-N-acetylglucosamine pyrophosphorylase / glucosamine-1-phosphate N-acetyltransferase: glmU (ABXT40_07065).
4. N-Acetyl-alpha-D-glucosamine 1-phosphate <=> UDP-N-acetyl-alpha-D-glucosamine. UTP + N-Acetyl-alpha-D-glucosamine 1-phosphate <=> Diphosphate + UDP-N-acetyl-alpha-D-glucosamine (R00416, EC 2.7.7.23). Catalysed by bifunctional UDP-N-acetylglucosamine pyrophosphorylase / glucosamine-1-phosphate N-acetyltransferase: glmU.
5. UDP-N-acetyl-alpha-D-glucosamine <=> UDP-N-acetyl-3-(1-carboxyvinyl)-D-glucosamine. Phosphoenolpyruvate + UDP-N-acetyl-alpha-D-glucosamine <=> UDP-N-acetyl-3-(1-carboxyvinyl)-D-glucosamine + Orthophosphate (R00660, EC 2.5.1.7). Catalysed by UDP-N-acetylglucosamine 1-carboxyvinyltransferase: murA (ABXT40_01160).
6. UDP-N-acetyl-3-(1-carboxyvinyl)-D-glucosamine <=> UDP-N-acetylmuramate. Reaction R03191 or R03192.

[Reaction sequence 10 (genes listed for only part of it)]
1. IMP <=> N6-(1,2-Dicarboxyethyl)-AMP. Reaction R01135.
2. N6-(1,2-Dicarboxyethyl)-AMP <=> AMP. N6-(1,2-Dicarboxyethyl)-AMP <=> Fumarate + AMP (R01083, EC 4.3.2.2). Catalysed by adenylosuccinate lyase: purB (ABXT40_06885).
3. AMP <=> ADP. ATP + AMP <=> 2 ADP (R00127, EC 2.7.4.3). Catalysed by adenylate kinase: ABXT40_03460.
4. ADP <=> ATP. ATP + NDP <=> ADP + Nucleoside triphosphate (R00331, EC 2.7.4.6). Catalysed by nucleoside-diphosphate kinase: ndk (ABXT40_06645).

[Reaction sequence 11 (genes listed for only part of it)]
1. Oxaloacetate + Acetyl-CoA <=> Citrate. Reaction R00351.
2. Citrate <=> Isocitrate. Citrate <=> cis-Aconitate + H2O (R01325, EC 4.2.1.3). Catalysed by aconitate hydratase A / 2-methylisocitrate dehydratase: acnA (ABXT40_08710). Then: Isocitrate <=> cis-Aconitate + H2O (R01900, EC 4.2.1.3). Catalysed by aconitate hydratase A / 2-methylisocitrate dehydratase: acnA. Alternatively: Citrate <=> Isocitrate (R01324, EC 4.2.1.3). Catalysed by aconitate hydratase A / 2-methylisocitrate dehydratase: acnA.
3. Isocitrate <=> 2-Oxoglutarate. Reaction R01899 then R00268 or R00267 or R00709.

[Reaction sequence 12 (genes listed for only part of it)]
1. beta-D-Glucose 6-phosphate <=> D-Glucono-1,5-lactone 6-phosphate. beta-D-Glucose 6-phosphate + NADP+ <=> D-Glucono-1,5-lactone 6-phosphate + NADPH + H+ (R02736, EC 1.1.1.363, 1.1.1.49). Catalysed by glucose-6-phosphate 1-dehydrogenase: zwf (ABXT40_10340).
2. D-Glucono-1,5-lactone 6-phosphate <=> 6-Phospho-D-gluconate. Reaction R02035.
3. 6-Phospho-D-gluconate <=> 2-Dehydro-3-deoxy-6-phospho-D-gluconate. 6-Phospho-D-gluconate <=> 2-Dehydro-3-deoxy-6-phospho-D-gluconate + H2O (R02036, EC 4.2.1.12). Catalysed by phosphogluconate dehydratase: edd (ABXT40_10350).
4. 2-Dehydro-3-deoxy-6-phospho-D-gluconate <=> D-Glyceraldehyde 3-phosphate + Pyruvate (R05605, EC 4.1.2.14). Catalysed by 2-dehydro-3-deoxyphosphogluconate aldolase / (4S)-4-hydroxy-2-oxoglutarate aldolase: eda (ABXT40_10355).

[Reaction sequence 13]
1. Choline <=> Betaine aldehyde. Choline + Acceptor <=> Betaine aldehyde + Reduced acceptor (R01025, EC 1.1.99.1). Catalysed by choline dehydrogenase: betA (ABXT40_00415).
2. Betaine aldehyde <=> Betaine. Betaine aldehyde + NAD+ + H2O <=> Betaine + NADH + 2 H+ (R02565, EC 1.2.1.8). Catalysed by betaine-aldehyde dehydrogenase: betB (ABXT40_00845). Alternatively: Betaine aldehyde + NADP+ + H2O <=> Betaine + NADPH + 2 H+ (R02566, EC 1.2.1.8). Catalysed by betaine-aldehyde dehydrogenase: betB.

[Reaction sequence 14 (genes listed for only part of it)]
1. 3-Methyl-2-oxobutanoic acid + Acetyl-CoA <=> alpha-Isopropylmalate. alpha-Isopropylmalate + CoA <=> Acetyl-CoA + 3-Methyl-2-oxobutanoic acid + H2O (R01213, EC 2.3.3.13). Catalysed by 2-isopropylmalate synthase: leuA (ABXT40_01765), cimA (ABXT40_06940).
2. alpha-Isopropylmalate => (2R,3S)-3-Isopropylmalate. alpha-Isopropylmalate <=> 2-Isopropylmaleate + H2O (R03968, EC 4.2.1.33). Catalysed by 3-isopropylmalate/(R)-2-methylmalate dehydratase large subunit: leuC (ABXT40_11055); 3-isopropylmalate/(R)-2-methylmalate dehydratase small subunit: leuD (ABXT40_11050). Then: (2R,3S)-3-Isopropylmalate <=> 2-Isopropylmaleate + H2O (R04001, EC 4.2.1.33). Catalysed by 3-isopropylmalate/(R)-2-methylmalate dehydratase large subunit: leuC; 3-isopropylmalate/(R)-2-methylmalate dehydratase small subunit: leuD.
3. (2R,3S)-3-Isopropylmalate <=> 4-Methyl-2-oxopentanoate. Reaction R04426 then R01652.

[Reaction sequence 15 (genes listed for only part of it)]
1. 5-Phospho-alpha-D-ribose 1-diphosphate + L-Glutamine <=> 5-Phosphoribosylamine. 5-Phosphoribosylamine + Diphosphate + L-Glutamate <=> L-Glutamine + 5-Phospho-alpha-D-ribose 1-diphosphate + H2O (R01072, EC 2.4.2.14). Catalysed by amidophosphoribosyltransferase: purF (ABXT40_06760).
2. 5-Phosphoribosylamine <=> 5'-Phosphoribosylglycinamide. Reaction R04144.
3. 5'-Phosphoribosylglycinamide <=> 5'-Phosphoribosyl-N-formylglycinamide. 10-Formyltetrahydrofolate + 5'-Phosphoribosylglycinamide <=> Tetrahydrofolate + 5'-Phosphoribosyl-N-formylglycinamide (R04325, EC 2.1.2.2). Catalysed by phosphoribosylglycinamide formyltransferase 1: purN (ABXT40_06635).
4. 5'-Phosphoribosyl-N-formylglycinamide <=> 2-(Formamido)-N1-(5'-phosphoribosyl)acetamidine. ATP + 5'-Phosphoribosyl-N-formylglycinamide + L-Glutamine + H2O <=> ADP + Orthophosphate + 2-(Formamido)-N1-(5'-phosphoribosyl)acetamidine + L-Glutamate (R04463, EC 6.3.5.3). Catalysed by phosphoribosylformylglycinamidine synthase subunit PurS: purS (ABXT40_06895); phosphoribosylformylglycinamidine synthase subunit PurQ / glutaminase: purQ (ABXT40_06900).
5. 2-(Formamido)-N1-(5'-phosphoribosyl)acetamidine <=> Aminoimidazole ribotide. ATP + 2-(Formamido)-N1-(5'-phosphoribosyl)acetamidine <=> ADP + Orthophosphate + Aminoimidazole ribotide (R04208, EC 6.3.3.1). Catalysed by phosphoribosylformylglycinamidine cyclo-ligase: purM (ABXT40_06630).
6. Aminoimidazole ribotide <=> 5-Carboxyamino-1-(5-phospho-D-ribosyl)imidazole. Reaction R07404.
7. 5-Carboxyamino-1-(5-phospho-D-ribosyl)imidazole <=> 1-(5-Phospho-D-ribosyl)-5-amino-4-imidazolecarboxylate. Reaction R07405.
8. 1-(5-Phospho-D-ribosyl)-5-amino-4-imidazolecarboxylate <=> 1-(5'-Phosphoribosyl)-5-amino-4-(N-succinocarboxamide)-imidazole. ATP + 1-(5-Phospho-D-ribosyl)-5-amino-4-imidazolecarboxylate + L-Aspartate <=> ADP + Orthophosphate + 1-(5'-Phosphoribosyl)-5-amino-4-(N-succinocarboxamide)-imidazole (R04591, EC 6.3.2.6). Catalysed by phosphoribosylaminoimidazole-succinocarboxamide synthase: purC (ABXT40_06890).
9. 1-(5'-Phosphoribosyl)-5-amino-4-(N-succinocarboxamide)-imidazole <=> 1-(5'-Phosphoribosyl)-5-amino-4-imidazolecarboxamide. 1-(5'-Phosphoribosyl)-5-amino-4-(N-succinocarboxamide)-imidazole <=> Fumarate + 1-(5'-Phosphoribosyl)-5-amino-4-imidazolecarboxamide (R04559, EC 4.3.2.2). Catalysed by adenylosuccinate lyase: purB.
10. 1-(5'-Phosphoribosyl)-5-amino-4-imidazolecarboxamide <=> 1-(5'-Phosphoribosyl)-5-formamido-4-imidazolecarboxamide. 10-Formyltetrahydrofolate + 1-(5'-Phosphoribosyl)-5-amino-4-imidazolecarboxamide <=> Tetrahydrofolate + 1-(5'-Phosphoribosyl)-5-formamido-4-imidazolecarboxamide (R04560, EC 2.1.2.3). Catalysed by phosphoribosylaminoimidazolecarboxamide formyltransferase / IMP cyclohydrolase: purH (ABXT40_02395).
11. 1-(5'-Phosphoribosyl)-5-formamido-4-imidazolecarboxamide <=> IMP. IMP + H2O <=> 1-(5'-Phosphoribosyl)-5-formamido-4-imidazolecarboxamide (R01127, EC 3.5.4.10). Catalysed by phosphoribosylaminoimidazolecarboxamide formyltransferase / IMP cyclohydrolase: purH.

[Reaction sequence 16 (genes listed for only part of it)]
1. beta-D-Glucose 6-phosphate <=> D-Glucono-1,5-lactone 6-phosphate. Reaction R02736 (zwf), as in step 1 of reaction sequence 12. Alternatively: beta-D-Glucose 6-phosphate + NAD+ <=> D-Glucono-1,5-lactone 6-phosphate + NADH + H+ (R10907, EC 1.1.1.363). Catalysed by glucose-6-phosphate 1-dehydrogenase: zwf.
2. D-Glucono-1,5-lactone 6-phosphate <=> 6-Phospho-D-gluconate. Reaction R02035.
3. 6-Phospho-D-gluconate <=> D-Ribulose 5-phosphate. Reaction R01528 or R10221.
4. D-Ribulose 5-phosphate <=> D-Xylulose 5-phosphate. Reaction R01529.
5. From the product of step 3: D-Ribulose 5-phosphate <=> D-Ribose 5-phosphate. Reaction R01056 (rpiB), as in step 5 of reaction sequence 7.
6. D-Ribose 5-phosphate + D-Xylulose 5-phosphate <=> Sedoheptulose 7-phosphate + D-Glyceraldehyde 3-phosphate. Reaction R01641 (tkt, ABXT40_07600), as in step 3 of reaction sequence 7.
7. Sedoheptulose 7-phosphate + D-Glyceraldehyde 3-phosphate <=> D-Erythrose 4-phosphate + D-Fructose 6-phosphate. Reaction R08575 (fsa), as in step 2 of reaction sequence 7.
8. D-Erythrose 4-phosphate + D-Xylulose 5-phosphate <=> D-Fructose 6-phosphate + D-Glyceraldehyde 3-phosphate. Reaction R01067 (tkt, ABXT40_07600), as in step 1 of reaction sequence 7.
9. D-Fructose 6-phosphate <=> alpha-D-Glucose 6-phosphate. alpha-D-Glucose 6-phosphate <=> D-Fructose 6-phosphate (R13199, EC 5.3.1.9). Catalysed by glucose-6-phosphate isomerase: pgi (ABXT40_00480).
10. alpha-D-Glucose 6-phosphate <=> beta-D-Glucose 6-phosphate (R02739, EC 5.3.1.9). Catalysed by glucose-6-phosphate isomerase: pgi.

[Reaction sequence 17 (genes listed for only part of it)]
1. alpha-D-Glucose <=> alpha-D-Glucose 6-phosphate. ATP + alpha-D-Glucose <=> ADP + alpha-D-Glucose 6-phosphate (R01786, EC 2.7.1.2). Catalysed by glucokinase: ABXT40_09915.
2. alpha-D-Glucose 6-phosphate <=> D-Fructose 6-phosphate. Reaction R13199 (pgi), as in step 9 of reaction sequence 16.
3. D-Fructose 6-phosphate <=> D-Fructose 1,6-bisphosphate. Reaction R00756 or R05805.
4. D-Fructose 1,6-bisphosphate <=> Glycerone phosphate + D-Glyceraldehyde 3-phosphate. Reaction R01068 (fba), as in step 7 of reaction sequence 3.
5. Glycerone phosphate <=> D-Glyceraldehyde 3-phosphate. Reaction R01015 (tpiA), as in step 6 of reaction sequence 3.
6. D-Glyceraldehyde 3-phosphate <=> 3-Phospho-D-glyceroyl phosphate. Reaction R01061 (gap), as in step 5 of reaction sequence 3.
7. 3-Phospho-D-glyceroyl phosphate <=> 3-Phospho-D-glycerate. Reaction R01512.
8. 3-Phospho-D-glycerate <=> 2-Phospho-D-glycerate. Reaction R01518 (gpmI), as in step 3 of reaction sequence 3.
9. 2-Phospho-D-glycerate <=> Phosphoenolpyruvate. Reaction R00658 (eno), as in step 2 of reaction sequence 3.
10. Phosphoenolpyruvate <=> Pyruvate. ATP + Pyruvate <=> ADP + Phosphoenolpyruvate (R00200, EC 2.7.1.40). Catalysed by pyruvate kinase: pyk (ABXT40_00630).

[Reaction sequence 18 (genes listed for only part of it)]
1. 5-Phospho-alpha-D-ribose 1-diphosphate <=> 1-(5-Phospho-D-ribosyl)-ATP. 1-(5-Phospho-D-ribosyl)-ATP + Diphosphate <=> ATP + 5-Phospho-alpha-D-ribose 1-diphosphate (R01071, EC 2.4.2.17). Catalysed by ATP phosphoribosyltransferase: hisG (ABXT40_05655).
2. 1-(5-Phospho-D-ribosyl)-ATP <=> Phosphoribosyl-AMP. 1-(5-Phospho-D-ribosyl)-ATP + H2O <=> Phosphoribosyl-AMP + Diphosphate (R04035, EC 3.6.1.31). Catalysed by phosphoribosyl-AMP cyclohydrolase / phosphoribosyl-ATP pyrophosphohydrolase: hisIE (ABXT40_05630).
3. Phosphoribosyl-AMP <=> 5-(5-Phospho-D-ribosylaminoformimino)-1-(5-phosphoribosyl)-imidazole-4-carboxamide. Phosphoribosyl-AMP + H2O <=> 5-(5-Phospho-D-ribosylaminoformimino)-1-(5-phosphoribosyl)-imidazole-4-carboxamide (R04037, EC 3.5.4.19). Catalysed by phosphoribosyl-AMP cyclohydrolase / phosphoribosyl-ATP pyrophosphohydrolase: hisIE.
4. 5-(5-Phospho-D-ribosylaminoformimino)-1-(5-phosphoribosyl)-imidazole-4-carboxamide <=> N-(5'-Phospho-D-1'-ribulosylformimino)-5-amino-1-(5''-phospho-D-ribosyl)-4-imidazolecarboxamide. Reaction R04640.

The pathway described above: Metabolic pathways - Candidatus Ponderosibacter sp. Uisw_141_02
KEGG pathway pond01100
Class: Pathway map
